One subsystem of Path2Models BMID000000141211, a genome-scale metabolic model of Staphylococcus lugdunensis (strain HKU09-01): 3 reactions and 3 genes.
The model assigns no subsystems; reactions are grouped by the KEGG pathway of their KEGG reaction, so a group may be only a fragment of its pathway. Arrows are two-way because the pipeline did not curate directions.

- 15(S)-HPETE(1-) + 2 glutathione <=> glutathione disulfide(2-) + H2O + 15(S)-HETE(1-) in the intracellular. Glutathione: 15-HPETE oxidoreductase (EC 1.11.1.9), encoded by SLGD_01586.
- 2 glutathione + 5(S)-HPTE <=> glutathione disulfide(2-) + H2O + 5-hydroxy-6E,8Z,11Z,14Z-icosatetraenoate in the intracellular. Glutathione: 5-HPETE oxidoreductase (EC 1.11.1.9), encoded by SLGD_01586.
- H(+) + an L-amino acid + leukotriene C4 <=> 5-L-glutamyl amino acid + leukotriene D4 in the intracellular. (5-Glutamyl)-peptide:amino-acid 5-glutamyltransferase (EC 2.3.2.2), encoded by SLGD_00466 or MetaCyc_GHG4_466_MONOMER.

Genes: SLGD_01586, SLGD_00466, MetaCyc_GHG4_466_MONOMER

Subsystem: Arachidonic acid metabolism